reduced_model_S13 (LewisLabUCSD/iCHO3K): N-GLYCAN METABOLISM
Organism: an organism or community that the file does not name
29 reactions and 29 genes.

1. UDP-GlcNAc:betaGal beta-1,3-N-acetylglucosaminyltransferase 3, Golgi apparatus
   udpgalactose + d-galactosyl-n-acylsphingosine -> H+ + udp c9h11n2o12p2 + digalactosylceramide  (Golgi apparatus)
   Genes: A4galt

2. Glycolipid 1,6-alpha-D-mannosyltransferase (CHO)
   gdp-d-mannose + alpha-d-mannosyl-beta-d-mannosyl-diacylchitobiosyldiphosphodolichol -> H+ + gdp c10h12n5o11p2 + (alpha-d-mannosyl)2-beta-d-mannosyl-diacetylchitobiosyldiphosphodolichol  (cytosol)

3. Glycolipid 1,2-alpha-D-mannosyltransferase
   gdp-d-mannose + (alpha-d-mannosyl)2-beta-d-mannosyl-diacetylchitobiosyldiphosphodolichol -> H+ + gdp c10h12n5o11p2 + (alpha-d-mannosyl)3-beta-d-mannosyl-diacetylchitodiphosphodolichol  (cytosol)
   Genes: Alg11 or LOC100765573

4. Glycolipid 1,2-alpha-D-mannosyltransferase
   gdp-d-mannose + (alpha-d-mannosyl)3-beta-d-mannosyl-diacetylchitodiphosphodolichol -> H+ + gdp c10h12n5o11p2 + (alpha-d-mannosyl)4-beta-d-mannosyl-diacetylchitobiosyldiphosphodolichol  (cytosol)
   Genes: Alg11 or LOC100765573

5. GAUGE-R06128
   gdp-d-mannose + (glcnac)2 (man)4 (pp-dol)1 <-> gdp c10h12n5o11p2 + (alpha-d-mannosyl)4-beta-d-mannosyl-diacetylchitobiosyldiphosphodolichol  (cytosol)

6. glycosylasparaginase, lysosomal
   h2o + n-acetyl-beta-d-glucosaminyl-1,2-alpha-d-mannosyl-1,3-(n-acetyl-beta-d-glucosaminyl-1,2-alpha-d-mannosyl-1,6)-(n-acetyl-beta-d-glucosaminyl-1,4)-beta-d-mannosyl-1,4-n-acetyl-beta-d-glucosaminyl-r -> n2m2nmasn (w/o peptide linkage) + protein-linked asparagine residue (n-glycosylation site)  (lysosome)
   Genes: Aga

7. endo-beta-N-acetylglucosaminidase, lysosomal
   h2o + n2m2nmasn (w/o peptide linkage) -> n-acetyl-d-glucosamine + reducing glcnac removed form of n2m2nmasn (w/o peptide)  (lysosome)

8. beta-N-acetylhexosaminidase, lysosomal
   3 h2o + reducing glcnac removed form of n2m2nmasn (w/o peptide) -> 3 n-acetyl-d-glucosamine + (alpha-d-mannosyl)2-beta-d-mannosyl-n-acetylglucosamine  (lysosome)
   Genes: LOC100756663 or LOC100756951 or LOC100766960 or Hexa or Hexd

9. alpha-mannosidase, lysosomal
   2 h2o + (alpha-d-mannosyl)2-beta-d-mannosyl-n-acetylglucosamine -> 2 d-mannose + beta-1,4-mannose-n-acetylglucosamine  (lysosome)
   Genes: Man2b1 or Man2b2

10. beta-mannosidase, lysosomal
   h2o + beta-1,4-mannose-n-acetylglucosamine -> n-acetyl-d-glucosamine + d-mannose  (lysosome)
   Genes: Manba or LOC103159932

11. glycosylasparaginase, lysosomal
   h2o + de-fuc form of pa6 -> de-fuc form of pa6 (w/o peptide linkage) + protein-linked asparagine residue (n-glycosylation site)  (lysosome)
   Genes: Aga

12. endo-beta-N-acetylglucosaminidase, lysosomal
   h2o + de-fuc form of pa6 (w/o peptide linkage) -> n-acetyl-d-glucosamine + de-fuc, reducing glcnac removed form of pa6 (w/o peptide linkage)  (lysosome)

13. sialidase, lysosomal
   2 h2o + de-fuc, reducing glcnac removed form of pa6 (w/o peptide linkage) -> de-fuc, reducing glcnac removed, de-sia form of pa6 (w/o peptide linkage) + 2 n-acetylneuraminate  (lysosome)
   Genes: Galns and Glb1 and Neu1 and Ctsa

14. beta-galactosidase, lysosomal
   2 h2o + de-fuc, reducing glcnac removed, de-sia form of pa6 (w/o peptide linkage) -> de-fuc, reducing glcnac removed, de-sia, de-gal form of pa6 (w/o peptide linkage) + 2 d-galactose  (lysosome)
   Genes: (Galns and Glb1 and Ctsa) or (Glb1 and Ctsa)

15. beta-N-acetylhexosaminidase, lysosomal
   2 h2o + de-fuc, reducing glcnac removed, de-sia, de-gal form of pa6 (w/o peptide linkage) -> 2 n-acetyl-d-glucosamine + (alpha-d-mannosyl)2-beta-d-mannosyl-n-acetylglucosamine  (lysosome)
   Genes: LOC100756663 or LOC100756951 or LOC100766960 or Hexa or Hexd

16. GAUGE-R06238
   gdp-d-mannose + alpha-d-mannosyl-beta-d-mannosyl-diacylchitobiosyldiphosphodolichol <-> gdp c10h12n5o11p2 + (glcnac)2 (man)3 (pp-dol)1  (cytosol)
   Genes: Alg2

17. GDP-Man:Man3GlcNAc2-PP-dolichol alpha-1,2-mannosyltransferase (EC 2.4.1.131)
   2 gdp-d-mannose + (glcnac)2 (man)3 (pp-dol)1 <-> 2 H+ + 2 gdp c10h12n5o11p2 + (glcnac)2 (man)4 (pp-dol)1  (cytosol)
   Genes: LOC100765573 or Alg11

18. Mannosyl (Alpha-1,6-)-Glycoprotein Beta-1,6-N-Acetyl-Glucosaminyltransferase
   udp-n-acetyl-d-glucosamine + nmser -> udp c9h11n2o12p2 + n2mser  (Golgi apparatus)
   Genes: Mgat5b

19. CMP-N-acetylneuraminate:beta-D-galactosyl-(1->4)-N-acetyl-beta-D-glucosamine alpha-(2->6)-N-acetylneuraminyltransferase
   cmp-n-acetylneuraminate + galactosyl, n-acetylglucosaminyl, fucosyl-polypeptide -> cmp c9h12n3o8p + n-acetylneuraminate, galactosyl, n-acetylglucosaminyl, fucosyl-polypeptide  (Golgi apparatus)
   Genes: St6gal1 or St6gal2

20. Dolichyl beta-D-glucosyl phosphate flippase (CHO)
   dolichyl beta-d-glucosyl phosphate [cytosol] -> dolichyl beta-d-glucosyl phosphate [endoplasmic reticulum]

21. Dolichyl-beta-D-glucosyl-phosphate dolichylphosphohydrolase (CHO)
   h2o + dolichyl beta-d-glucosyl phosphate -> H+ + d-glucose + dolichyl phosphate(2-)  (endoplasmic reticulum)

22. dolichol phosphate flippase (CHO)
   dolichyl phosphate(2-) [endoplasmic reticulum] -> dolichyl phosphate(2-) [cytosol]

23. Dolichyl-phosphate D-mannosyltransferase (CHO)
   gdp-d-mannose + dolichyl phosphate(2-) -> gdp c10h12n5o11p2 + dolichyl phosphate d-mannose  (cytosol)
   Genes: Dpm3 and Dpm2 and Dpm1

24. dolichol-phosphate mannose flippase (CHO)
   dolichyl phosphate d-mannose [cytosol] -> dolichyl phosphate d-mannose [endoplasmic reticulum]

25. UDPglucose:dolichyl-phosphate beta-D-glucosyltransferase (CHO), EC 2.4.1.117
   dolichyl phosphate(2-) + udpglucose -> udp c9h11n2o12p2 + dolichyl beta-d-glucosyl phosphate  (cytosol)
   Genes: Alg5

26. decaprenyl-diphosphate synthase, EC 2.5.1.91
   7 isopentenyl diphosphate + farnesyl diphosphate -> 7 diphosphate + all trans decaprenyl diphosphate  (cytosol)
   Genes: Pdss1 and Pdss2

27. farnesyltranstransferase (trans,trans,cis-geranylgeranyl diphosphate-generating), EC 2.5.1.-
   isopentenyl diphosphate + farnesyl diphosphate -> diphosphate + trans,trans,cis-geranylgeranyl diphosphate  (cytosol)
   Genes: Ggps1

28. (2E, 6E)-Farnesyl Diphosphate Synthase
   diphosphate + trans,trans,cis-geranylgeranyl diphosphate <-> dimethylallyl diphosphate + farnesyl diphosphate  (cytosol)
   Genes: Ggps1 or Fdps

29. GAUGE-R01658
   dimethylallyl diphosphate [cytosol] + isopentenyl diphosphate [cytosol] <-> diphosphate [mitochondrion] + geranyl diphosphate [cytosol]
   Genes: Fdps or Ggps1